One subsystem of Silicibacter_pomeroyi_DSS-3_SEED_model (yw595/SEED), a genome-scale metabolic model of Ruegeria pomeroyi: 4 reactions and 5 genes.

1. Acetyl-CoA:orthophosphate acetyltransferase, EC 2.3.1.8
   Phosphate + Acetyl-CoA + H+ <-> CoA + Acetylphosphate  (cytosol)
   Genes: (peg.1751) or (peg.4009)

2. ATP:(d)GMP phosphotransferase, EC 2.7.4.8
   ATP + dGMP <-> ADP + dGDP  (cytosol)
   Genes: (peg.2469) or (peg.888)

3. ATP:(d)GMP phosphotransferase, EC 2.7.4.8
   ATP + GMP <-> ADP + GDP  (cytosol)
   Genes: (peg.2469) or (peg.888)

4. D-Glyceraldehyde-3-phosphate ketol-isomerase, EC 5.3.1.1
   Glyceraldehyde3-phosphate <-> Glycerone-phosphate  (cytosol)
   Genes: peg.3089

Genes: peg.1751, peg.4009, peg.2469, peg.888, peg.3089

Subsystem: MLST